One subsystem of Path2Models BMID000000140500, a genome-scale metabolic model of Bacillus cereus var. anthracis (strain CI): 4 reactions and 14 genes.
The model assigns no subsystems; reactions are grouped by the KEGG pathway of their KEGG reaction, so a group may be only a fragment of its pathway. Arrows are two-way because the pipeline did not curate directions.

1. D-Ribulose-5-phosphate 3-epimerase, EC 5.1.3.1
   D-xylulose 5-phosphate(2-) ⇌ D-ribulose 5-phosphate(2-)  (intracellular)
   Genes: BACI_c38130 or MetaCyc_GHO7_3743_MONOMER

2. UTP:alpha-D-glucose-1-phosphate uridylyltransferase, EC 2.7.7.9
   H(+) + diphosphate(3-) + UDP-D-glucose(2-) ⇌ H(+) + UTP (3-) + alpha-D-glucose 1-phosphate(2-)  (intracellular)
   Genes: BACI_c49260 or BACI_pCIXO101140 or MetaCyc_GHO7_5507_MONOMER or MetaCyc_GHO7_4828_MONOMER

3. UDP-glucose:NAD+ 6-oxidoreductase, EC 1.1.1.22
   H2O + UDP-D-glucose(2-) + 2 NAD(+) ⇌ 3 H(+) + 2 NADH(2-) + UDP-alpha-D-glucuronate(3-)  (intracellular)
   Genes: BACI_c51860 or BACI_pCIXO101150 or MetaCyc_GHO7_5508_MONOMER or MetaCyc_GHO7_447_MONOMER or MetaCyc_GHO7_484_MONOMER or MetaCyc_GHO7_5082_MONOMER

4. 2,5-dioxopentanoate:NADP+ 5-oxidoreductase, EC 1.2.1.-, 1.2.1.26, 1.2.1.3
   H2O + NADP(+) + 2,5-dioxopentanoate ⇌ 2 H(+) + 2-oxoglutarate + NADPH  (intracellular)
   Genes: BACI_c13180 or BACI_c34980

Genes: BACI_c38130, MetaCyc_GHO7_3743_MONOMER, BACI_c49260, BACI_pCIXO101140, MetaCyc_GHO7_5507_MONOMER, MetaCyc_GHO7_4828_MONOMER, BACI_c51860, BACI_pCIXO101150, MetaCyc_GHO7_5508_MONOMER, MetaCyc_GHO7_447_MONOMER, MetaCyc_GHO7_484_MONOMER, MetaCyc_GHO7_5082_MONOMER, BACI_c13180, BACI_c34980

Subsystem: Pentose and glucuronate interconversions